One subsystem of Gut microbiome atlas model msp_0097, a genome-scale metabolic model of Paraprevotella xylaniphila (metagenomic species pangenome msp_0097): 4 reactions.
The model file names no subsystems; reactions are grouped by the subsystem or pathway that their identifiers have in BiGG, VMH, KEGG or MetaCyc, so a group may be only a fragment of its pathway.

1. glutathione hydralase (periplasmic), EC 2.3.2.2, 3.4.11.4
   H2O + GSH ⇌ L-Glutamate + Cys-Gly  (cytosol)

2. membrane alanyl aminopeptidase, EC 3.4.11.2, 3.4.11.1, 3.4.11.23, 3.4.13.3
   H2O + Cys-Gly ⇌ Glycine + L-Cysteine  (cytosol)

3. 2'-deoxyribonucleoside-diphosphate:tryparedoxin-disulfide, EC 1.17.4.1
   H2O + 2'-Deoxyribonucleoside diphosphate + Tryparedoxin disulfide → 2 H+ + Ribonucleoside diphosphate + Tryparedoxin  (cytosol)

4. 2'-deoxyribonucleoside-diphosphate:trypanothione-disulfide, EC 1.17.4.1
   TSH + Ribonucleoside diphosphate → H2O + TSST + 2'-Deoxyribonucleoside diphosphate  (cytosol)

Subsystem: Glutathione metabolism